Biosynthesis of nucleotide sugars - Entomomonas moraniae
KEGG pathway emo01250
Organism: Entomomonas moraniae (Prokaryotes > Bacteria > other Gammaproteobacteria > Entomomonas)
Genes are placed on KEGG's reference pathway by orthology. The organism may not use every step.
Class: Pathway map

[UDP-MurNAc biosynthesis, Fru-6P => UDP-MurNAc (module M00995, complete in this genome)]
1. D-Fructose 6-phosphate => D-Glucosamine 6-phosphate. L-Glutamine + D-Fructose 6-phosphate <=> L-Glutamate + D-Glucosamine 6-phosphate (R00768, EC 2.6.1.16). Catalysed by glutamine---fructose-6-phosphate transaminase (isomerizing): glmS (DM558_14725).
2. D-Glucosamine 6-phosphate => alpha-D-Glucosamine 1-phosphate. alpha-D-Glucosamine 1-phosphate <=> D-Glucosamine 6-phosphate (R02060, EC 5.4.2.10). Catalysed by phosphoglucosamine mutase: DM558_07885.
3. alpha-D-Glucosamine 1-phosphate => N-Acetyl-alpha-D-glucosamine 1-phosphate. Acetyl-CoA + alpha-D-Glucosamine 1-phosphate <=> CoA + N-Acetyl-alpha-D-glucosamine 1-phosphate (R05332, EC 2.3.1.157). Catalysed by bifunctional UDP-N-acetylglucosamine pyrophosphorylase / glucosamine-1-phosphate N-acetyltransferase: glmU (DM558_12675).
4. N-Acetyl-alpha-D-glucosamine 1-phosphate => UDP-N-acetyl-alpha-D-glucosamine. UTP + N-Acetyl-alpha-D-glucosamine 1-phosphate <=> Diphosphate + UDP-N-acetyl-alpha-D-glucosamine (R00416, EC 2.7.7.23). Catalysed by bifunctional UDP-N-acetylglucosamine pyrophosphorylase / glucosamine-1-phosphate N-acetyltransferase: glmU.
5. UDP-N-acetyl-alpha-D-glucosamine => UDP-N-acetyl-3-(1-carboxyvinyl)-D-glucosamine. Phosphoenolpyruvate + UDP-N-acetyl-alpha-D-glucosamine <=> UDP-N-acetyl-3-(1-carboxyvinyl)-D-glucosamine + Orthophosphate (R00660, EC 2.5.1.7). Catalysed by UDP-N-acetylglucosamine 1-carboxyvinyltransferase: murA (DM558_01810).
6. UDP-N-acetyl-3-(1-carboxyvinyl)-D-glucosamine => UDP-N-acetylmuramate. UDP-N-acetylmuramate + NAD+ <=> UDP-N-acetyl-3-(1-carboxyvinyl)-D-glucosamine + NADH + H+ (R03191, EC 1.3.1.98). Catalysed by UDP-N-acetylmuramate dehydrogenase: DM558_00920. Alternatively: UDP-N-acetylmuramate + NADP+ <=> UDP-N-acetyl-3-(1-carboxyvinyl)-D-glucosamine + NADPH + H+ (R03192, EC 1.3.1.98). Catalysed by UDP-N-acetylmuramate dehydrogenase: DM558_00920.

[CMP-KDO biosynthesis, ribulose-5P => CMP-KDO (module M00063, complete in this genome)]
1. D-Ribulose 5-phosphate => D-Arabinose 5-phosphate. D-Arabinose 5-phosphate <=> D-Ribulose 5-phosphate (R01530, EC 5.3.1.13). Catalysed by arabinose-5-phosphate isomerase: DM558_01775.
2. D-Arabinose 5-phosphate => 3-Deoxy-D-manno-octulosonate 8-phosphate. 3-Deoxy-D-manno-octulosonate 8-phosphate + Orthophosphate <=> Phosphoenolpyruvate + D-Arabinose 5-phosphate + H2O (R03254, EC 2.5.1.55). Catalysed by 2-dehydro-3-deoxyphosphooctonate aldolase (KDO 8-P synthase): DM558_13090.
3. 3-Deoxy-D-manno-octulosonate 8-phosphate => 3-Deoxy-D-manno-octulosonate. 3-Deoxy-D-manno-octulosonate 8-phosphate + H2O <=> 3-Deoxy-D-manno-octulosonate + Orthophosphate (R03350, EC 3.1.3.45). Catalysed by 3-deoxy-D-manno-octulosonate 8-phosphate phosphatase (KDO 8-P phosphatase): DM558_01770.
4. 3-Deoxy-D-manno-octulosonate => CMP-3-deoxy-D-manno-octulosonate. CTP + 3-Deoxy-D-manno-octulosonate <=> Diphosphate + CMP-3-deoxy-D-manno-octulosonate (R03351, EC 2.7.7.38). Catalysed by 3-deoxy-manno-octulosonate cytidylyltransferase (CMP-KDO synthetase): DM558_00910.

[dTDP-L-Rha biosynthesis, Glc-1P => dTDP-L-Rha (module M00793, complete in this genome)]
1. D-Glucose 1-phosphate => dTDP-glucose. dTTP + D-Glucose 1-phosphate <=> Diphosphate + dTDP-glucose (R02328, EC 2.7.7.24). Catalysed by glucose-1-phosphate thymidylyltransferase: rfbA (DM558_06850).
2. dTDP-glucose => dTDP-4-oxo-6-deoxy-D-glucose. dTDP-glucose <=> dTDP-4-oxo-6-deoxy-D-glucose + H2O (R06513, EC 4.2.1.46). Catalysed by dTDP-glucose 4,6-dehydratase: rfbB (DM558_08135).
3. dTDP-4-oxo-6-deoxy-D-glucose <=> dTDP-4-dehydro-beta-L-rhamnose (R06514, EC 5.1.3.13). Catalysed by dTDP-4-dehydrorhamnose 3,5-epimerase: rfbC (DM558_08125).
4. dTDP-4-dehydro-beta-L-rhamnose => dTDP-L-rhamnose. dTDP-L-rhamnose + NADP+ <=> dTDP-4-dehydro-beta-L-rhamnose + NADPH + H+ (R02777, EC 1.1.1.133). Catalysed by dTDP-4-dehydrorhamnose reductase: DM558_08130, DM558_09955.

[UDP-MurNAc biosynthesis, anhMurNAc => UDP-MurNAc (module M00996, complete in this genome)]
1. 1,6-Anhydro-N-acetyl-beta-muramate => N-Acetylmuramic acid 6-phosphate. ATP + 1,6-Anhydro-N-acetyl-beta-muramate + H2O <=> ADP + N-Acetylmuramic acid 6-phosphate (R12755, EC 2.7.1.170). Catalysed by anhydro-N-acetylmuramic acid kinase: DM558_15565.
2. N-Acetylmuramic acid 6-phosphate => N-Acetylmuramate. N-Acetylmuramic acid 6-phosphate + H2O <=> N-Acetylmuramate + Orthophosphate (R11785, EC 3.1.3.105). Catalysed by N-acetyl-D-muramate 6-phosphate phosphatase: DM558_07860.
3. N-Acetylmuramate => N-Acetylmuramic acid alpha-1-phosphate. N-Acetylmuramate + ATP <=> N-Acetylmuramic acid alpha-1-phosphate + ADP (R11024, EC 2.7.1.221). Catalysed by N-acetylmuramate 1-kinase: DM558_01725.
4. N-Acetylmuramic acid alpha-1-phosphate => UDP-N-acetylmuramate. N-Acetylmuramic acid alpha-1-phosphate + UTP <=> UDP-N-acetylmuramate + Diphosphate (R11025, EC 2.7.7.99). Catalysed by N-acetyl-alpha-D-muramate 1-phosphate uridylyltransferase: DM558_01720.

[UDP-QuiNAc biosynthesis, UDP-GlcNAc => UDP-QuiNAc (module M01009, complete in this genome)]
1. UDP-N-acetyl-alpha-D-glucosamine => UDP-2-acetamido-4-dehydro-2,6-dideoxyglucose. UDP-N-acetyl-alpha-D-glucosamine <=> UDP-2-acetamido-4-dehydro-2,6-dideoxyglucose + H2O (R10266, EC 4.2.1.135). Catalysed by UDP-N-acetylglucosamine 4,6-dehydratase: DM558_00590.
2. UDP-2-acetamido-4-dehydro-2,6-dideoxyglucose => UDP-2-acetamido-2,6-dideoxy-alpha-D-glucose. UDP-2-acetamido-4-dehydro-2,6-dideoxyglucose + NADPH + H+ <=> UDP-2-acetamido-2,6-dideoxy-alpha-D-glucose + NADP+ (R12556, EC 1.1.1.426). Catalysed by UDP-N-acetyl-alpha-D-quinovosamine dehydrogenase: DM558_08115. Alternatively: UDP-2-acetamido-4-dehydro-2,6-dideoxyglucose + NADH + H+ <=> UDP-2-acetamido-2,6-dideoxy-alpha-D-glucose + NAD+ (R12760, EC 1.1.1.426). Catalysed by UDP-N-acetyl-alpha-D-quinovosamine dehydrogenase: DM558_08115.

[GDP-L-Fuc biosynthesis, GDP-Man => GDP-L-Fuc (module M01016, complete in this genome)]
1. GDP-mannose => GDP-4-dehydro-6-deoxy-D-mannose. GDP-mannose <=> GDP-4-dehydro-6-deoxy-D-mannose + H2O (R00888, EC 4.2.1.47). Catalysed by GDPmannose 4,6-dehydratase: gmd (DM558_05325).
2. GDP-4-dehydro-6-deoxy-D-mannose => GDP-L-fucose. GDP-L-fucose + NADP+ <=> GDP-4-dehydro-6-deoxy-D-mannose + NADPH + H+ (R05692, EC 1.1.1.271). Catalysed by GDP-L-fucose synthase: DM558_05320.

[ADP-LDmanHep biosynthesis, sedoheptulose-7P => ADP-LDmanHep (module M00064, partly present)]
1. Sedoheptulose 7-phosphate <=> D-glycero-beta-D-manno-Heptose 7-phosphate (R05645, EC 5.3.1.28). Catalysed by D-sedoheptulose 7-phosphate isomerase: DM558_07110.
2. D-glycero-beta-D-manno-Heptose 7-phosphate => D-glycero-beta-D-manno-Heptose 1,7-bisphosphate. ATP + D-glycero-beta-D-manno-Heptose 7-phosphate <=> ADP + D-glycero-beta-D-manno-Heptose 1,7-bisphosphate (R05646, EC 2.7.1.167). Catalysed by D-beta-D-heptose 7-phosphate kinase / D-beta-D-heptose 1-phosphate adenosyltransferase: hldE (DM558_04265).
3. D-glycero-beta-D-manno-Heptose 1,7-bisphosphate => D-glycero-beta-D-manno-Heptose 1-phosphate. D-glycero-beta-D-manno-Heptose 1,7-bisphosphate + H2O <=> D-glycero-beta-D-manno-Heptose 1-phosphate + Orthophosphate (R05647, EC 3.1.3.82). Catalysed by D-glycero-D-manno-heptose 1,7-bisphosphate phosphatase: DM558_15480.
4. D-glycero-beta-D-manno-Heptose 1-phosphate => ADP-D-glycero-beta-D-manno-heptose. ATP + D-glycero-beta-D-manno-Heptose 1-phosphate <=> Diphosphate + ADP-D-glycero-beta-D-manno-heptose (R05644, EC 2.7.7.70). Catalysed by D-beta-D-heptose 7-phosphate kinase / D-beta-D-heptose 1-phosphate adenosyltransferase: hldE.
5. ADP-D-glycero-beta-D-manno-heptose => ADP-L-glycero-beta-D-manno-heptose. Reaction R05176. No gene is listed for this step.

[GDP-D-Rha4N biosynthesis, Fru-6P => GDP-D-Rha4N (module M01006, partly present)]
1. D-Fructose 6-phosphate <=> D-Mannose 6-phosphate. Reaction R00772. No gene is listed for this step.
2. D-Mannose 6-phosphate <=> D-Mannose 1-phosphate (R01818, EC 5.4.2.8). Catalysed by phosphomannomutase: DM558_00980.
3. D-Mannose 1-phosphate => GDP-mannose. GTP + D-Mannose 1-phosphate <=> Diphosphate + GDP-mannose (R00885, EC 2.7.7.13). Catalysed by mannose-1-phosphate guanylyltransferase: DM558_08150.
4. GDP-mannose => GDP-4-dehydro-6-deoxy-D-mannose. Reaction R00888 (gmd), as in step 1 of module M01016.
5. GDP-4-dehydro-6-deoxy-D-mannose => GDP-4-amino-4,6-dideoxy-alpha-D-mannose. GDP-4-amino-4,6-dideoxy-alpha-D-mannose + 2-Oxoglutarate <=> GDP-4-dehydro-6-deoxy-D-mannose + L-Glutamate (R10460, EC 2.6.1.102). Catalysed by perosamine synthetase: DM558_04165.

[GDP-DDmanHep biosynthesis, sedoheptulose-7P => GDP-DDmanHep (module M01028, partly present)]
1. Sedoheptulose 7-phosphate <=> D-glycero-alpha-D-manno-Heptose 7-phosphate (R09769, EC 5.3.1.28). Catalysed by D-sedoheptulose 7-phosphate isomerase: DM558_07110.
2. D-glycero-alpha-D-manno-Heptose 7-phosphate => D-glycero-alpha-D-manno-Heptose 1,7-bisphosphate. Reaction R09770. No gene is listed for this step.
3. D-glycero-alpha-D-manno-Heptose 1,7-bisphosphate => D-glycero-alpha-D-manno-Heptose 1-phosphate. D-glycero-alpha-D-manno-Heptose 1,7-bisphosphate + H2O <=> D-glycero-alpha-D-manno-Heptose 1-phosphate + Orthophosphate (R09771, EC 3.1.3.83). Catalysed by D-glycero-D-manno-heptose 1,7-bisphosphate phosphatase: DM558_15480.
4. D-glycero-alpha-D-manno-Heptose 1-phosphate => GDP-D-glycero-alpha-D-manno-heptose. Reaction R09772. No gene is listed for this step.

[Further reactions]
D-Glucose 1-phosphate => UDP-glucose. UTP + D-Glucose 1-phosphate <=> Diphosphate + UDP-glucose (R00289, EC 2.7.7.9). Catalysed by UTP--glucose-1-phosphate uridylyltransferase: galU (DM558_00985).
UDP-glucose <=> UDP-alpha-D-galactose (R00291, EC 5.1.3.2). Catalysed by UDP-glucose 4-epimerase: galE (DM558_07850).
alpha-D-Glucose 6-phosphate <=> D-Fructose 6-phosphate (R13199, EC 5.3.1.9). Catalysed by glucose-6-phosphate isomerase: DM558_09435.
N-Acetyl-D-glucosamine => N-Acetyl-alpha-D-glucosamine 1-phosphate. N-Acetyl-D-glucosamine + ATP <=> N-Acetyl-alpha-D-glucosamine 1-phosphate + ADP (R08968, EC 2.7.1.162, 2.7.1.-). Catalysed by N-acetylmuramate 1-kinase: DM558_01725.

[Modules complete in this genome]
CMP-KDO biosynthesis, ribulose-5P => CMP-KDO (M00063)
dTDP-L-Rha biosynthesis, Glc-1P => dTDP-L-Rha (M00793)
UDP-GlcNAc biosynthesis, prokaryotes, Fru-6P => UDP-GlcNAc (M00909)
UDP-MurNAc biosynthesis, Fru-6P => UDP-MurNAc (M00995)
GDP-L-Fuc biosynthesis, GDP-Man => GDP-L-Fuc (M01016)
UDP-QuiNAc biosynthesis, UDP-GlcNAc => UDP-QuiNAc (M01009)
UDP-MurNAc biosynthesis, anhMurNAc => UDP-MurNAc (M00996)
